ARGDEGRAD-PWY2 in an organism or community that the file does not name
Subsystem of CG (cumbof/muODE), a genome-scale metabolic model of an organism or community that the file does not name. It holds 5 reactions and 9 genes.

1. ATP:carbamate phosphotransferase, EC 2.7.2.2
   CO2 + NH3 + ATP <=> 2 H+ + ADP + Carbamoylphosphate  (cytosol)
   Genes: CP102272_1_1441 or CP102272_1_1662 or CP102272_1_3597 or CP102272_1_3990 or CP102272_1_4291 or CP102272_1_521

2. ATP:carbamate phosphotransferase, EC 2.7.2.2
   ATP + Carbamate <=> ADP + Carbamoylphosphate  (cytosol)
   Genes: CP102272_1_1441 or CP102272_1_1662 or CP102272_1_3597 or CP102272_1_3990 or CP102272_1_4291 or CP102272_1_521

3. Carbamoyl-phosphate:L-ornithine carbamoyltransferase, EC 2.1.3.3
   Carbamoylphosphate + Ornithine => Phosphate + H+ + Citrulline  (cytosol)
   Genes: CP102272_1_3926 or CP102272_1_520

4. L-Arginine iminohydrolase, EC 3.5.3.6
   H2O + L-Arginine => NH3 + Citrulline  (cytosol)
   Genes: CP102272_1_519

5. carbamate hydro-lyase, EC 3.5.1.110, 4.2.1.104
   2 H+ + Carbamate <=> CO2 + NH3  (cytosol)

Genes: CP102272_1_1441, CP102272_1_1662, CP102272_1_3597, CP102272_1_3990, CP102272_1_4291, CP102272_1_521, CP102272_1_519, CP102272_1_3926, CP102272_1_520